One subsystem of 657316.3 (emmamglass/Bacterial_Pathogens_GENRE_Database), a genome-scale metabolic model of Megamonas hypermegale ART12/1: 12 reactions and 16 genes.
The model file names no subsystems; reactions are grouped by the subsystem or pathway that their identifiers have in BiGG, VMH, KEGG or MetaCyc, so a group may be only a fragment of its pathway.
Identifiers like mhg:MHY_25070 are KEGG genes, often of other species, which seem to stand in for this genome's matching genes.

1. 2-C-methyl-D-erythritol 2,4-cyclodiphosphate synthase, EC 4.6.1.12
   2-C-methyl-D-erythritol2-4-cyclodiphosphate + CMP => 2-phospho-4--cytidine5-diphospho-2-C-methyl-D-erythritol  (cytosol)
   Genes: mhg:MHY_25070 or mfun:GXM21_08705

2. Cdp-Me Kinase, EC 2.7.1.148
   ATP + 4--cytidine5-diphospho-2-C-methyl-D-erythritol <=> ADP + H+ + 2-phospho-4--cytidine5-diphospho-2-C-methyl-D-erythritol  (cytosol)
   Genes: mhg:MHY_04600

3. CAAX protease, EC 3.4.22.-, 3.4.24.84
   S-Farnesyl protein + H2O <=> Peptide + Protein C-terminal S-farnesyl-L-cysteine  (cytosol)
   Genes: cure:CUREO_1120

4. (E)-4-hydroxy-3-methylbut-2-en-1-yl-diphosphate:oxidized ferredoxin, EC 1.17.7.1
   2 H+ + 2-C-methyl-D-erythritol2-4-cyclodiphosphate + 2 Reducedferredoxin <=> 1-Hydroxy-2-methyl-2-butenyl 4-diphosphate + H2O + 2 Oxidizedferredoxin  (cytosol)
   Genes: mhg:MHY_14620 or azz:DEW08_08080

5. (E)-4-hydroxy-3-methylbut-2-en-1-yl diphosphate reductase, EC 1.17.1.2
   NADH + H+ + 1-Hydroxy-2-methyl-2-butenyl 4-diphosphate => H2O + NAD + DMAPP  (cytosol)
   Genes: sth:STH1670 or mfun:GXM21_09030 or piv:NCTC13079_00754

6. (2E,6E)-farnesyl diphosphate synthetase, EC 2.5.1.1
   DMAPP + Isopentenyldiphosphate => PPi + H+ + Geranyldiphosphate  (cytosol)
   Genes: mhg:MHY_09750

7. (2E,6E)-farnesyl diphosphate synthase, EC 2.5.1.10
   Geranyldiphosphate + Isopentenyldiphosphate => Farnesyldiphosphate + PPi + H+  (cytosol)
   Genes: mhg:MHY_09750

8. Trans,Trans-Farnesyl-Diphosphate:Isopentenyl-Diphosphate Farnesyltranstransferase, EC 2.5.1.29
   Isopentenyldiphosphate + Farnesyldiphosphate => Geranylgeranyl diphosphate + PPi + H+  (cytosol)
   Genes: mhg:MHY_09750

9. Heppp Synthase, EC 2.5.1.30
   4 Isopentenyldiphosphate + Farnesyldiphosphate => all-trans-Heptaprenyl diphosphate + 4 PPi + 4 H+  (cytosol)
   Genes: mhg:MHY_16340 or mfun:GXM21_02985 or sth:STH903

10. (E)-4-hydroxy-3-methylbut-2-en-1-yl diphosphate reductase, EC 1.17.1.2
   NADPH + H+ + 1-Hydroxy-2-methyl-2-butenyl 4-diphosphate => H2O + NADP + Isopentenyldiphosphate  (cytosol)
   Genes: sth:STH1670 or mfun:GXM21_09030 or piv:NCTC13079_00754

11. Di-Trans,Poly-Cis-Decaprenyl-Diphosphate:Isopentenyl-Diphosphate, EC 2.5.1.31
   7 Isopentenyldiphosphate + trans,trans,cis-Geranylgeranyl diphosphate => 7 PPi + 7 H+ + Bactoprenyl diphosphate  (cytosol)
   Genes: mhg:MHY_14670 or mfun:GXM21_04200

12. 1-Deoxy-D-xylulose-5-phosphate isomeroreductase, EC 1.1.1.267
   NADP + 2-C-methyl-D-erythritol4-phosphate <=> NADPH + H+ + 1-deoxy-D-xylulose5-phosphate  (cytosol)
   Genes: mhg:MHY_14650

Genes: mhg:MHY_14670, mfun:GXM21_04200, mhg:MHY_09750, mhg:MHY_25070, mfun:GXM21_08705, mhg:MHY_16340, mfun:GXM21_02985, sth:STH903, mhg:MHY_04600, cure:CUREO_1120, mhg:MHY_14620, azz:DEW08_08080, sth:STH1670, mfun:GXM21_09030, piv:NCTC13079_00754, mhg:MHY_14650

Subsystem: Terpenoid backbone biosynthesis